Model Exported from COBRA Toolbox (LucaKristinas/msc-thesis-metabolism-to-ecology): Valine, Leucine, Isoleucine Metabolism
Organism: an organism or community that the file does not name
5 reactions and 2 genes.

- L-Threonine -> Ammonium + 2-Oxobutanoate in the cytosol. L-threonine deaminase (EC 4.3.1.19), encoded by I3242_09790.
- NAD+ + 2 3-Carboxy-2-hydroxy-4-methylpentanoate + H+ + Acetyl-CoA + 3-Methyl-2-oxobutanoate + 2 2-Oxoglutarate + L-Leucine + NADPH + L-Isoleucine + Pyruvate + 2-Oxobutanoate -> NADH + 2 CO2 + 2 4-Methyl-2-oxopentanoate + CoA + 2 3-Carboxy-3-hydroxy-4-methylpentanoate + 2 L-Glutamate + NADP+ + 2 (S)-3-Methyl-2-oxopentanoate in the cytosol. Lumped reaction for: Pseudo_Group_30, Pseudo_Group_29, no gene assigned.
- 2-Oxoglutarate + L-Valine <-> L-Glutamate + 3-Methyl-2-oxobutanoate in the cytosol. valine transaminase (EC 2.6.1.42), encoded by I3242_03975.
- NAD+ + CoA + 3-Methyl-2-oxobutanoate -> NADH + CO2 + Isobutyryl-CoA in the cytosol. 2-oxoisovalerate dehydrogenase (acylating; 3-methyl-2-oxobutanoate) (EC 1.2.1.25), no gene assigned.
- 3 ATP + L-Leucine + tRNA(Leu) + NADP+ + 2 (R)-2,3-Dihydroxy-3-methylbutanoate + 2 Pyruvate + L-Isoleucine + tRNA(Ile) + L-Valine + tRNA(Val) -> 3 AMP + 3 Diphosphate + L-Leucyl-tRNA(Leu) + NADPH + 2 (S)-2-Acetolactate + CO2 + H2O + 3-Methyl-2-oxobutanoate + L-Isoleucyl-tRNA(Ile) + L-Valyl-tRNA(Val) in the cytosol. Lumped reaction for: LEUTRS, Pseudo_Group_31, ILETRS, VALTRS, no gene assigned.

Genes: I3242_09790, I3242_03975